Cardiolipin Biosynthesis CL(22:5(4Z,7Z,10Z,13Z,16Z)/22:6(4Z,7Z,10Z,13Z,16Z,19Z)/22:5(7Z,10Z,13Z,16Z,19Z)/18:1(11Z)) (SMP0095492, PW096513)

Organism: Rattus norvegicus
Category: Metabolic

Description
Cardiolipin (CL) is an important component of the inner mitochondrial membrane where it constitutes about 20% of the total lipid composition. It is essential for the optimal function of numerous enzymes that are involved in mitochondrial energy metabolism (Wikipedia). Cardiolipin biosynthesis occurs mainly in the mitochondria, but there also exists an alternative synthesis route for CDP-diacylglycerol that takes place in the endoplasmic reticulum. This second route may supplement this pathway. All membrane-localized enzymes are coloured dark green in the image. First, dihydroxyacetone phosphate (or glycerone phosphate) from glycolysis is used by the cytosolic enzyme glycerol-3-phosphate dehydrogenase [NAD(+)] to synthesize sn-glycerol 3-phosphate. Second, the mitochondrial outer membrane enzyme glycerol-3-phosphate acyltransferase esterifies an acyl-group to the sn-1 position of sn-glycerol 3-phosphate to form 1-acyl-sn-glycerol 3-phosphate (lysophosphatidic acid or LPA). Third, the enzyme 1-acyl-sn-glycerol-3-phosphate acyltransferase converts LPA into phosphatidic acid (PA or 1,2-diacyl-sn-glycerol 3-phosphate) by esterifying an acyl-group to the sn-2 position of the glycerol backbone. PA is then transferred to the inner mitochondrial membrane to continue cardiolipin synthesis. Fourth, magnesium-dependent phosphatidate cytidylyltransferase catalyzes the conversion of PA into CDP-diacylglycerol. Fifth, CDP-diacylglycerol--glycerol-3-phosphate 3-phosphatidyltransferase synthesizes phosphatidylglycerophosphate (PGP). Sixth, phosphatidylglycerophosphatase and protein-tyrosine phosphatase dephosphorylates PGP to form phosphatidylglycerol (PG). Last, cardiolipin synthase catalyzes the synthesis of cardiolipin by transferring a phosphatidyl group from a second CDP-diacylglycerol to PG. It requires a divalent metal cation cofactor.

Proteins
Phosphatidate cytidylyltransferase (Cds2, G3V8W2); Phosphatidylglycerophosphatase and protein-tyrosine phosphatase 1 (Ptpmt1, G3V7B6); CDP-diacylglycerol--glycerol-3-phosphate 3-phosphatidyltransferase (Pgs1, D4A5W8); Cardiolipin synthase (CMP-forming) (Crls1, Q5U2V5); Glycerol-3-phosphate dehydrogenase [NAD(+)] (Gpd1l, D3ZAP9); Glycerol-3-phosphate acyltransferase 2, mitochondrial (Gpat2, D3ZI76); 1-acylglycerol-3-phosphate O-acyltransferase 1

Metabolites
CDP-DG(22:5(4Z,7Z,10Z,13Z,16Z)/22:6(4Z,7Z,10Z,13Z,16Z,19Z)); CDP-DG(22:5(7Z,10Z,13Z,16Z,19Z)/18:1(11Z)); CL(22:5(4Z,7Z,10Z,13Z,16Z)/22:6(4Z,7Z,10Z,13Z,16Z,19Z)/22:5(7Z,10Z,13Z,16Z,19Z)/18:1(11Z)); Coenzyme A; Cytidine monophosphate; Cytidine triphosphate; Dihydroxyacetone phosphate; Docosahexaenoyl-CoA; Glycerol 3-phosphate; Hydrogen Ion; LPA(22:5(4Z,7Z,10Z,13Z,16Z)/0:0); NAD; NADH; Osbondoyl-CoA; PA(22:5(4Z,7Z,10Z,13Z,16Z)/22:6(4Z,7Z,10Z,13Z,16Z,19Z)); PG(22:5(4Z,7Z,10Z,13Z,16Z)/22:6(4Z,7Z,10Z,13Z,16Z,19Z)); PGP(22:5(4Z,7Z,10Z,13Z,16Z)/22:6(4Z,7Z,10Z,13Z,16Z,19Z)); Phosphate; Pyrophosphate; Water

Steps
1. NADH + Dihydroxyacetone phosphate + Hydrogen Ion => NAD + Glycerol 3-phosphate; catalysed by Glycerol-3-phosphate dehydrogenase [NAD(+)], cytoplasmic (Gpd1l)
2. Osbondoyl-CoA + Glycerol 3-phosphate => Coenzyme A + LPA(22:5(4Z,7Z,10Z,13Z,16Z)/0:0); catalysed by Glycerol-3-phosphate acyltransferase 2, mitochondrial (Gpat2)
3. Docosahexaenoyl-CoA + LPA(22:5(4Z,7Z,10Z,13Z,16Z)/0:0) => Coenzyme A + PA(22:5(4Z,7Z,10Z,13Z,16Z)/22:6(4Z,7Z,10Z,13Z,16Z,19Z)); catalysed by 1-acylglycerol-3-phosphate O-acyltransferase 1
4. Transport: PA(22:5(4Z,7Z,10Z,13Z,16Z)/22:6(4Z,7Z,10Z,13Z,16Z,19Z)) [Mitochondrial Outer Membrane] => PA(22:5(4Z,7Z,10Z,13Z,16Z)/22:6(4Z,7Z,10Z,13Z,16Z,19Z)) [Mitochondrial Inner Membrane]
5. Cytidine triphosphate + PA(22:5(4Z,7Z,10Z,13Z,16Z)/22:6(4Z,7Z,10Z,13Z,16Z,19Z)) => Pyrophosphate + CDP-DG(22:5(4Z,7Z,10Z,13Z,16Z)/22:6(4Z,7Z,10Z,13Z,16Z,19Z)); catalysed by Phosphatidate cytidylyltransferase (Cds2); EC 2.7.7.41
6. CDP-DG(22:5(4Z,7Z,10Z,13Z,16Z)/22:6(4Z,7Z,10Z,13Z,16Z,19Z)) + Glycerol 3-phosphate => Cytidine monophosphate + PGP(22:5(4Z,7Z,10Z,13Z,16Z)/22:6(4Z,7Z,10Z,13Z,16Z,19Z)); catalysed by CDP-diacylglycerol--glycerol-3-phosphate 3-phosphatidyltransferase (Pgs1); EC 2.7.8.5
7. Water + PGP(22:5(4Z,7Z,10Z,13Z,16Z)/22:6(4Z,7Z,10Z,13Z,16Z,19Z)) => PG(22:5(4Z,7Z,10Z,13Z,16Z)/22:6(4Z,7Z,10Z,13Z,16Z,19Z)) + Phosphate; catalysed by Phosphatidylglycerophosphatase and protein-tyrosine phosphatase 1 (Ptpmt1)
8. CDP-DG(22:5(7Z,10Z,13Z,16Z,19Z)/18:1(11Z)) + PG(22:5(4Z,7Z,10Z,13Z,16Z)/22:6(4Z,7Z,10Z,13Z,16Z,19Z)) => Cytidine monophosphate + CL(22:5(4Z,7Z,10Z,13Z,16Z)/22:6(4Z,7Z,10Z,13Z,16Z,19Z)/22:5(7Z,10Z,13Z,16Z,19Z)/18:1(11Z)); catalysed by Cardiolipin synthase (CMP-forming) (Crls1)

Linked pathways
Glycolysis via Dihydroxyacetone phosphate